Exchange and demand reactions in Dorea sp. CAG:105
Subsystem of 1262872.0 (lanl/friendlyNets), a genome-scale metabolic model of Dorea sp. CAG:105. It holds 76 reactions.

Boundary reactions, extracellular space, both ways: Galactose; Pb; Salicin; L-Proline; Na+; Cd2+; GLUM; D-Fructose; L-Glutamate; H+; Ca2+; Cu2+; D-Mannitol; L-Leucine; chromate; NH3; Maltose; K+; Phosphate; Zn2+; Sucrose; L-Isoleucine; Melibiose; Dulcose; 2-keto-3-deoxygluconate; Spermidine; PAN; Xylose; L-Aspartate; N-Acetyl-D-glucosamine; L-Alanine; Ursin; Putrescine; XAN; Riboflavin; L-Arabinose; Sorbitol; D-Alanine; Glycine; D-Mannose; Fe2+; Co2+; Hg2+; D-Glucose; TRHL; D-Ribose; Sulfate; BIOT; L-Valine; Uracil; Cl-; H2O; Mg; fe3; O2; CO2.
Boundary reactions, cytosol, leaves the system: Biomass; glycogen(n-1); S-Adenosyl-4-methylthio-2-oxobutanoate.
Boundary reactions, extracellular space, enters the system: L-Lysine; NADP; Thiamin; Mn2+; Folate; Nicotinamide ribonucleotide; L-Tryptophan; GSH; CoA; Ala-His; 8-Amino-7-oxononanoate; Heme; met-L-ala-L; S-Adenosyl-L-methionine; L-Phenylalanine; 1,2-Diacyl-sn-glycerol dioctadecanoyl.
Boundary reactions, extracellular space, leaves the system: 7-8-Diaminononanoate.